# Carbon fixation in photosynthetic organisms - Nocardioides sp. L-11A
KEGG pathway nocd00710
Organism: Nocardioides sp. L-11A (Prokaryotes > Bacteria > Actinomycetota > Nocardioides)
The steps and any description are KEGG's general ones. This genome's genes are matched to them by orthology.
Class: Metabolism > Energy metabolism

Reductive pentose phosphate cycle (Calvin cycle) (module M00165, partly present):
1. CO2 + D-Ribulose 1,5-bisphosphate => 3-Phospho-D-glycerate. Reaction R00024. No gene is listed for this step.
2. 3-Phospho-D-glycerate => 3-Phospho-D-glyceroyl phosphate. ATP + 3-Phospho-D-glycerate <=> ADP + 3-Phospho-D-glyceroyl phosphate (R01512, EC 2.7.2.3). Catalysed by phosphoglycerate kinase: QJ852_13360.
3. 3-Phospho-D-glyceroyl phosphate => D-Glyceraldehyde 3-phosphate. D-Glyceraldehyde 3-phosphate + Orthophosphate + NAD+ <=> 3-Phospho-D-glyceroyl phosphate + NADH + H+ (R01061, EC 1.2.1.12). Catalysed by glyceraldehyde 3-phosphate dehydrogenase (phosphorylating): gap (QJ852_13355), gap (QJ852_18165), QJ852_24565.
4. D-Glyceraldehyde 3-phosphate <=> Glycerone phosphate (R01015, EC 5.3.1.1). Catalysed by triosephosphate isomerase (TIM): tpiA (QJ852_13365).
5. D-Glyceraldehyde 3-phosphate + Glycerone phosphate => D-Fructose 1,6-bisphosphate. D-Fructose 1,6-bisphosphate <=> Glycerone phosphate + D-Glyceraldehyde 3-phosphate (R01068, EC 4.1.2.13). Catalysed by fructose-bisphosphate aldolase, class II: fbaA (QJ852_03805).
6. D-Fructose 1,6-bisphosphate => D-Fructose 6-phosphate. D-Fructose 1,6-bisphosphate + H2O <=> D-Fructose 6-phosphate + Orthophosphate (R00762, EC 3.1.3.11). Catalysed by fructose-1,6-bisphosphatase II: glpX (QJ852_20970).
7. D-Fructose 6-phosphate + D-Glyceraldehyde 3-phosphate <=> D-Erythrose 4-phosphate + D-Xylulose 5-phosphate (R01067, EC 2.2.1.1). Catalysed by transketolase: tkt (QJ852_13400).
8. D-Erythrose 4-phosphate + Glycerone phosphate => Sedoheptulose 1,7-bisphosphate. Sedoheptulose 1,7-bisphosphate <=> Glycerone phosphate + D-Erythrose 4-phosphate (R01829, EC 4.1.2.13). Catalysed by fructose-bisphosphate aldolase, class II: fbaA.
9. From the product of step 7: D-Erythrose 4-phosphate + D-Fructose 6-phosphate => Sedoheptulose 7-phosphate + D-Glyceraldehyde 3-phosphate. Sedoheptulose 7-phosphate + D-Glyceraldehyde 3-phosphate <=> D-Erythrose 4-phosphate + D-Fructose 6-phosphate (R08575, EC 2.2.1.2). Catalysed by transaldolase: tal (QJ852_13395).
10. From the product of step 8: Sedoheptulose 1,7-bisphosphate => Sedoheptulose 7-phosphate. Reaction R01845. No gene is listed for this step.
11. Sedoheptulose 7-phosphate + D-Glyceraldehyde 3-phosphate <=> D-Ribose 5-phosphate + D-Xylulose 5-phosphate (R01641, EC 2.2.1.1). Catalysed by transketolase: tkt.
12. D-Ribose 5-phosphate <=> D-Ribulose 5-phosphate (R01056, EC 5.3.1.6). Catalysed by ribose 5-phosphate isomerase B: QJ852_08005.
13. From the product of step 11: D-Xylulose 5-phosphate => D-Ribulose 5-phosphate. D-Ribulose 5-phosphate <=> D-Xylulose 5-phosphate (R01529, EC 5.1.3.1). Catalysed by ribulose-phosphate 3-epimerase: rpe (QJ852_14520).
14. D-Ribulose 5-phosphate => D-Ribulose 1,5-bisphosphate. Reaction R01523. No gene is listed for this step.

Further reactions:
* Oxaloacetate => (S)-Malate. (S)-Malate + NAD+ <=> Oxaloacetate + NADH + H+ (R00342, EC 1.1.1.37). Catalysed by malate dehydrogenase: QJ852_20375.
* Pyruvate => Phosphoenolpyruvate. ATP + Pyruvate + Orthophosphate <=> AMP + Phosphoenolpyruvate + Diphosphate (R00206, EC 2.7.9.1). Catalysed by pyruvate, orthophosphate dikinase: ppdK (QJ852_18255).
